AGORA2 Staphylococcus aureus LVP5, a genome-scale metabolic model of Staphylococcus aureus LVP5: subsystems with one or two reactions

Polycyclic aromatic hydrocarbon degradation
1. Salicylate hydroxylase (EC 1.14.13.1) (1H2NPTH)
   1-Hydroxy-2-naphthoate + 2 H+ + NADH + O2 -> 1,2-Naphthalenediol + CO2 + H2O + NAD+  (cytosol)
   Genes: G350_RS0100580
2. salicylate,NADH:oxygen oxidoreductase (1-hydroxylating, decarboxylating) (SALCACD), EC 1.14.13.1
   H+ + NADH + O2 + Salicylic acid, o-Hydroxybenzoic acid -> Catechol + CO2 + H2O + NAD+  (cytosol)
   Genes: G350_RS0100580

Benzoate degradation
1. 4-oxalocrotonate tautomerase (2HMCOXT), EC 5.3.2.6
   2-Hydroxymuconate <-> 4-Oxalocrotonate  (cytosol)
   Genes: G350_RS0106640

Aminobenzoate degradation
1. 4-Nitrophenyl phosphate phosphohydrolase (4NTPPH2), EC 3.1.3.1, 3.1.3.2, 3.1.3.41
   4-nitrophenyl phosphate(2-) + H2O -> H+ + phosphate + 4-Hydroxynitrobenzene, p-Nitrophenol  (cytosol)
   Genes: G350_RS0103290
2. Acylamide aminohydrolase (BZAMAH), EC 3.5.1.4
   Benzamide + H2O -> benzoate + Ammonium  (cytosol)
   Genes: G350_RS0109490

Methane metabolism
1. D-arabino-3-Hexulose 6-phosphate formaldehyde-lyase (AB6P3HXLL), EC 4.1.2.43
   formaldehyde + D-ribulose 5-phosphate(2-) <-> D-arabino-6-Phospho-hex-3-ulose  (cytosol)
   Genes: G350_RS0106215
2. 6-phospho-3-hexuloisomerase (6P3HXI), EC 5.3.1.27
   D-arabino-6-Phospho-hex-3-ulose <-> D-Fructose 6-phosphate  (cytosol)
   Genes: G350_RS0106210

Oxidative phosphorylation
1. Cytochrome Cbb3 oxidase (Ubiquinol) (CCOuq), EC 1.10.3.10
   4 H+ [cytosol] + 0.5 O2 [cytosol] + Ubiquinol-8 [cytosol] -> H2O [cytosol] + 4 H+ [extracellular space] + Ubiquinone-8 [cytosol]
   Genes: 1278075.4.1527_12.peg or 1278075.4.1528_11.peg or 1278075.4.1529_9.peg or 1278075.4.1530_10.peg
2. Inorganic Diphosphatase (PPA), EC 3.6.1.1
   H2O + Diphosphate -> H+ + 2 phosphate  (cytosol)
   Genes: G350_RS0113635

tRNA Charging
1. glutamyl-tRNA reductase (GLUTRR), EC 1.2.1.70
   L-Glutamyl-tRNA(Glu) + H+ + NADPH -> L-Glutamate 1-semialdehyde + NADP+ + tRNA (Glu)  (cytosol)
   Genes: G350_RS0102825
2. Glutamyl-tRNA synthetase (GLUTRS), EC 6.1.1.17
   ATP + L-glutamate + tRNA (Glu) -> AMP + L-Glutamyl-tRNA(Glu) + Diphosphate  (cytosol)
   Genes: G350_RS0109725

Miscellaneous
1. Carboxylic Acid Dissociation (H2CO3D), EC 4.2.1.1
   CO2 + H2O <-> H+ + Bicarbonate  (cytosol)

Selenoamino acid metabolism
1. Cystathionine Gamma-Lyase (HMR_7137), EC 4.4.1.1
   H2O + selenomethionine <-> 2-Oxobutanoate + Methaneselenol + Ammonium  (cytosol)
   Genes: 1278075.4.2420.peg

Biosynthesis of siderophore group nonribosomal peptides
1. isochorismatase (ICHORT), EC 3.3.2.1
   H2O + Isochorismate -> 2,3-Dihydro-2,3-dihydroxybenzoate + Pyruvate  (cytosol)
   Genes: G350_RS0112145

Nitrogen metabolism
1. nitric oxide dioxygenase (NODOx), EC 1.14.12.17
   NADH + 2 Nitric oxide + 2 O2 -> H+ + NAD+ + 2 Nitrate  (cytosol)
   Genes: 1278075.4.1998_87.peg
2. nitric oxide dioxygenase (NODOy), EC 1.14.12.17
   NADPH + 2 Nitric oxide + 2 O2 -> H+ + NADP+ + 2 Nitrate  (cytosol)
   Genes: 1278075.4.1998_87.peg

Lipoate metabolism
1. RE1944 (RE1944C), EC 2.3.1.65
   ATP + Lipoate <-> lipoyl-AMP(1-) + Diphosphate  (cytosol)
   Genes: G350_RS0110330 or G350_RS0108490

Sulfur metabolism
1. sulfite reductase (NADPH2) (SULRi), EC 1.8.1.2
   5 H+ + 3 NADPH + Sulfite -> 3 H2O + Hydrogen sulfide + 3 NADP+  (cytosol)
   Genes: 1278075.4.610_15.peg
2. Thioredoxin reductase (EC 1.8.1.9) (TRDRr)
   H+ + NADPH + Oxidized thioredoxin <-> NADP+ + Reduced thioredoxin  (cytosol)
   Genes: G350_RS0101850 or G350_RS0105180 or G350_RS0100925

Others
1. Peptide-methionine thioredoxin-disulfide S-oxidoreductase (TRDOXOX)
   H2O + Peptide-L-methionine + Oxidized thioredoxin <-> Peptide-L-methionine (R)-S-oxide + Reduced thioredoxin  (cytosol)
   Genes: G350_RS0106325